Pathway: Biosynthesis of unsaturated fatty acids - Stutzerimonas stutzeri DSM 4166
KEGG pathway psr01040
Organism: Stutzerimonas stutzeri DSM 4166 (Prokaryotes > Bacteria > other Gammaproteobacteria > Stutzerimonas)
The steps and any description are KEGG's general ones. This genome's genes are matched to them by orthology.
Class: Metabolism > Lipid metabolism

Reactions
- Palmitoyl-CoA => Hexadecanoic acid. Palmitoyl-CoA + H2O <=> CoA + Hexadecanoic acid (R01274, EC 3.1.2.2, 3.1.2.20, 3.1.2.-). Catalysed by acyl-CoA thioesterase I: tesA (PSTAA_2050); acyl-CoA thioesterase II: tesB (PSTAA_0829); acyl-CoA thioesterase: PSTAA_4179.
- Stearoyl-CoA => Oleoyl-CoA. Stearoyl-CoA + 2 Ferrocytochrome b5 + Oxygen + 2 H+ <=> Oleoyl-CoA + 2 Ferricytochrome b5 + 2 H2O (R02222, EC 1.14.19.1). Catalysed by stearoyl-CoA desaturase (Delta-9 desaturase): PSTAA_0059.
- Palmitoyl-CoA => Palmitoleoyl-CoA. Palmitoyl-CoA + 2 Ferrocytochrome b5 + Oxygen + 2 H+ <=> Palmitoleoyl-CoA + 2 Ferricytochrome b5 + 2 H2O (R12173, EC 1.14.19.1). Catalysed by stearoyl-CoA desaturase (Delta-9 desaturase): PSTAA_0059.

Compounds on the reference map, across all species
Palmitoyl-CoA; Arachidonate; Hexadecanoic acid; Stearoyl-CoA; Oleoyl-CoA; (9Z)-Octadecenoic acid; Oleoyl-[acyl-carrier protein]; Octadecanoic acid; Linoleate; Eicosanoyl-CoA; Linoleoyl-CoA; Arachidonyl-CoA; gamma-Linolenoyl-CoA; Dihomo-gamma-linolenate; 8,11,14-Eicosatrienoyl-CoA; Octadecanoyl-[acyl-carrier protein]; Hexadecanoyl-[acp]; Icosanoic acid; (6Z,9Z,12Z)-Octadecatrienoic acid; (9Z,12Z,15Z)-Octadecatrienoic acid; (5Z,8Z,11Z,14Z,17Z)-Icosapentaenoic acid; (4Z,7Z,10Z,13Z,16Z,19Z)-Docosahexaenoic acid; Docosanoic acid; Erucic acid; Tetracosanoic acid; (15Z)-Tetracosenoic acid; Linoleoyl-[acyl-carrier protein]; alpha-Linolenoyl-ACP; (9Z,12Z,15Z)-Octadecatrienoyl-CoA; (6Z,9Z,12Z,15Z)-Octadecatetraenoyl-CoA; (8Z,11Z,14Z,17Z)-Icosatetraenoyl-CoA; (5Z,8Z,11Z,14Z,17Z)-Icosapentaenoyl-CoA; (7Z,10Z,13Z,16Z,19Z)-Docosapentaenoyl-CoA; (9Z,12Z,15Z,18Z,21Z)-Tetracosapentaenoyl-CoA; (6Z,9Z,12Z,15Z,18Z,21Z)-Tetracosahexaenoyl-CoA; (4Z,7Z,10Z,13Z,16Z,19Z)-Docosahexaenoyl-CoA; (7Z,10Z,13Z,16Z)-Docosatetraenoyl-CoA; (9Z,12Z,15Z,18Z)-Tetracosatetraenoyl-CoA; (6Z,9Z,12Z,15Z,18Z)-Tetracosapentaenoyl-CoA; (4Z,7Z,10Z,13Z,16Z)-Docosapentaenoyl-CoA; (11Z,14Z,17Z)-Icosatrienoyl-CoA; (11Z,14Z)-Icosadienoyl-CoA; (7Z,10Z,13Z,16Z,19Z)-Docosapentaenoic acid; Icosatrienoic acid; Icosadienoic acid; Icosenoic acid; Adrenic acid; Docosanoyl-CoA; Tetracosanoyl-CoA; Icosenoyl-CoA; Docosenoyl-CoA; Tetracosenoyl-CoA; (13Z,16Z)-Docosadienoic acid; (13Z,16Z)-Docosadienoyl-CoA; Ximenoyl-CoA; Palmitoleoyl-CoA; Cerotoyl-CoA; Montanoyl-CoA; (6Z,9Z)-Octadecadienoyl-CoA; (8Z,11Z)-Icosadienoyl-CoA; (5Z,8Z,11Z)-Icosatrienoyl-CoA; (7Z,10Z,13Z)-Docosatrienoyl-CoA; Sapienoyl-CoA; cis-Vaccenoyl-CoA; Paullinoyl-CoA; (11Z,14Z,17Z,20Z,23Z)-Hexacosapentaenoyl-CoA; (13Z,16Z,19Z,22Z,25Z)-Octacosapentaenoyl-CoA; (8Z,11Z,14Z,17Z,20Z,23Z)-Hexacosahexaenoyl-CoA; (10Z,13Z,16Z,19Z,22Z,25Z)-Octacosahexaenoyl-CoA; (11Z,14Z,17Z,20Z)-Hexacosatetraenoyl-CoA; (13Z,16Z,19Z,22Z)-Octacosatetraenoyl-CoA; (8Z,11Z,14Z,17Z,20Z)-Hexacosapentaenoyl-CoA; (10Z,13Z,16Z,19Z,22Z)-Octacosapentaenoyl-CoA; (6Z,9Z)-Hexadecadienoyl-CoA
